A KEGG organism pathway
Organism: Escherichia coli W (Prokaryotes > Bacteria > Enterobacteria > Escherichia)
Projected from a reference pathway through KEGG orthologs, so not all of it need apply to this organism.

## Reaction sequence 1
1. alpha-D-Glucose => alpha-D-Glucose 6-phosphate. ATP + alpha-D-Glucose <=> ADP + alpha-D-Glucose 6-phosphate (R01786, EC 2.7.1.2). Catalysed by glucokinase: glk (WFL_12860).
2. alpha-D-Glucose 6-phosphate <=> D-Fructose 6-phosphate (R13199, EC 5.3.1.9). Catalysed by glucose-6-phosphate isomerase: pgi (WFL_21330).
3. D-Fructose 6-phosphate => D-Fructose 1,6-bisphosphate. ATP + D-Fructose 6-phosphate <=> ADP + D-Fructose 1,6-bisphosphate (R00756, EC 2.7.1.11). Catalysed by 6-phosphofructokinase 1: pfkA (WFL_20810); 6-phosphofructokinase 2: pfkB (WFL_09270).
4. D-Fructose 1,6-bisphosphate <=> Glycerone phosphate + D-Glyceraldehyde 3-phosphate (R01068, EC 4.1.2.13). Catalysed by fructose-bisphosphate aldolase, class II: fbaA (WFL_15525); fructose-bisphosphate aldolase, class I: fbaB (WFL_11245).
5. Glycerone phosphate <=> D-Glyceraldehyde 3-phosphate. D-Glyceraldehyde 3-phosphate <=> Glycerone phosphate (R01015, EC 5.3.1.1). Catalysed by triosephosphate isomerase (TIM): tpiA (WFL_20825).
6. D-Glyceraldehyde 3-phosphate <=> 3-Phospho-D-glyceroyl phosphate. D-Glyceraldehyde 3-phosphate + Orthophosphate + NAD+ <=> 3-Phospho-D-glyceroyl phosphate + NADH + H+ (R01061, EC 1.2.1.12). Catalysed by glyceraldehyde 3-phosphate dehydrogenase (phosphorylating): gapC (WFL_07550), gapA (WFL_09560).
7. 3-Phospho-D-glyceroyl phosphate <=> 3-Phospho-D-glycerate. ATP + 3-Phospho-D-glycerate <=> ADP + 3-Phospho-D-glyceroyl phosphate (R01512, EC 2.7.2.3). Catalysed by phosphoglycerate kinase: pgk (WFL_15530).
8. 3-Phospho-D-glycerate <=> 2-Phospho-D-glycerate. 2-Phospho-D-glycerate <=> 3-Phospho-D-glycerate (R01518, EC 5.4.2.11, 5.4.2.12). Catalysed by 2,3-bisphosphoglycerate-dependent phosphoglycerate mutase: gpmA (WFL_03925); 2,3-bisphosphoglycerate-independent phosphoglycerate mutase: gpmM (WFL_19015); 2,3-bisphosphoglycerate-dependent phosphoglycerate mutase: ytjC (WFL_23170).
9. 2-Phospho-D-glycerate <=> Phosphoenolpyruvate. 2-Phospho-D-glycerate <=> Phosphoenolpyruvate + H2O (R00658, EC 4.2.1.11). Catalysed by enolase 1/2/3: eno (WFL_14590).
10. Phosphoenolpyruvate => Pyruvate. ATP + Pyruvate <=> ADP + Phosphoenolpyruvate (R00200, EC 2.7.1.40). Catalysed by pyruvate kinase: pykF (WFL_09030), pykA (WFL_09955).

## Reaction sequence 2
1. Oxaloacetate => Phosphoenolpyruvate. ATP + Oxaloacetate <=> ADP + Phosphoenolpyruvate + CO2 (R00341, EC 4.1.1.49). Catalysed by phosphoenolpyruvate carboxykinase (ATP): pck (WFL_17870).
2. Phosphoenolpyruvate <=> 2-Phospho-D-glycerate. Reaction R00658 (eno), as in step 9 of reaction sequence 1.
3. 2-Phospho-D-glycerate <=> 3-Phospho-D-glycerate. Reaction R01518 (gpmA, gpmM, ytjC), as in step 8 of reaction sequence 1.
4. 3-Phospho-D-glycerate <=> 3-Phospho-D-glyceroyl phosphate. Reaction R01512 (pgk), as in step 7 of reaction sequence 1.
5. 3-Phospho-D-glyceroyl phosphate <=> D-Glyceraldehyde 3-phosphate. Reaction R01061 (gapC, gapA), as in step 6 of reaction sequence 1.
6. D-Glyceraldehyde 3-phosphate <=> Glycerone phosphate. Reaction R01015 (tpiA), as in step 5 of reaction sequence 1.
7. Glycerone phosphate + D-Glyceraldehyde 3-phosphate <=> D-Fructose 1,6-bisphosphate. Reaction R01068 (fbaA, fbaB), as in step 4 of reaction sequence 1.
8. D-Fructose 1,6-bisphosphate => D-Fructose 6-phosphate. D-Fructose 1,6-bisphosphate + H2O <=> D-Fructose 6-phosphate + Orthophosphate (R00762, EC 3.1.3.11). Catalysed by fructose-1,6-bisphosphatase II: yggF (WFL_15575), glpX (WFL_20855); fructose-1,6-bisphosphatase I: fbp (WFL_22355).

## Reaction sequence 3
1. Pyruvate + Thiamin diphosphate => 2-(alpha-Hydroxyethyl)thiamine diphosphate. Pyruvate + Thiamin diphosphate <=> 2-(alpha-Hydroxyethyl)thiamine diphosphate + CO2 (R00014, EC 1.2.4.1). Catalysed by pyruvate dehydrogenase E1 component: aceE (WFL_00545).
2. 2-(alpha-Hydroxyethyl)thiamine diphosphate + Enzyme N6-(lipoyl)lysine <=> [Dihydrolipoyllysine-residue acetyltransferase] S-acetyldihydrolipoyllysine + Thiamin diphosphate (R03270, EC 1.2.4.1). Catalysed by pyruvate dehydrogenase E1 component: aceE.
3. [Dihydrolipoyllysine-residue acetyltransferase] S-acetyldihydrolipoyllysine <=> Acetyl-CoA + Enzyme N6-(dihydrolipoyl)lysine. Acetyl-CoA + Enzyme N6-(dihydrolipoyl)lysine <=> CoA + [Dihydrolipoyllysine-residue acetyltransferase] S-acetyldihydrolipoyllysine (R02569, EC 2.3.1.12). Catalysed by pyruvate dehydrogenase E2 component (dihydrolipoyllysine-residue acetyltransferase): aceF (WFL_00550).
Alternative to steps 1-3: Pyruvate => Acetyl-CoA. Pyruvate + CoA + NAD+ <=> Acetyl-CoA + CO2 + NADH + H+ (R00209, EC 1.2.1.104). Catalysed by pyruvate dehydrogenase E1 component: aceE; dihydrolipoyl dehydrogenase: lpd (WFL_00555); pyruvate dehydrogenase E2 component (dihydrolipoyllysine-residue acetyltransferase): aceF. Alternatively: 2 Reduced ferredoxin + Acetyl-CoA + CO2 + 2 H+ <=> 2 Oxidized ferredoxin + Pyruvate + CoA (R01196, EC 1.2.7.1). Catalysed by pyruvate-ferredoxin/flavodoxin oxidoreductase: WFL_07380. Alternatively: Pyruvate + CoA + Oxidized flavodoxin <=> Acetyl-CoA + CO2 + Reduced flavodoxin (R10866, EC 1.2.8.1). Catalysed by pyruvate-ferredoxin/flavodoxin oxidoreductase: WFL_07380.
4. Enzyme N6-(dihydrolipoyl)lysine <=> Enzyme N6-(lipoyl)lysine. Enzyme N6-(dihydrolipoyl)lysine + NAD+ <=> Enzyme N6-(lipoyl)lysine + NADH + H+ (R07618, EC 1.8.1.4). Catalysed by dihydrolipoyl dehydrogenase: lpd.

## Further reactions
alpha-D-Glucose <=> beta-D-Glucose (R01602, EC 5.1.3.3). Catalysed by aldose 1-epimerase: galM (WFL_03930), yihR (WFL_20380).
beta-D-Glucose => beta-D-Glucose 6-phosphate. ATP + beta-D-Glucose <=> ADP + beta-D-Glucose 6-phosphate (R01600, EC 2.7.1.2). Catalysed by glucokinase: glk.
alpha-D-Glucose 6-phosphate <=> beta-D-Glucose 6-phosphate (R02739, EC 5.1.3.15, 5.3.1.9). Catalysed by glucose-6-phosphate 1-epimerase: yeaD (WFL_09565); glucose-6-phosphate isomerase: pgi.
alpha-D-Glucose 6-phosphate <=> beta-D-Fructose 6-phosphate (R02740, EC 5.3.1.9). Catalysed by glucose-6-phosphate isomerase: pgi.
Pyruvate <=> Phosphoenolpyruvate. ATP + Pyruvate + H2O <=> AMP + Phosphoenolpyruvate + Orthophosphate (R00199, EC 2.7.9.2). Catalysed by pyruvate, water dikinase: pps (WFL_09165).
Acetate => Acetyl-CoA. ATP + Acetate + CoA <=> AMP + Diphosphate + Acetyl-CoA (R00235, EC 6.2.1.1). Catalysed by acetyl-CoA synthetase: acs (WFL_21565).
Acetaldehyde <=> Acetate. Acetaldehyde + NADP+ + H2O <=> Acetate + NADPH + H+ (R00711, EC 1.2.1.-). Catalysed by aldehyde dehydrogenase: aldB (WFL_18870).
Ethanol <=> Acetaldehyde. Ethanol + NADP+ <=> Acetaldehyde + NADPH + H+ (R00746, EC 1.1.1.2). Catalysed by alcohol/geraniol dehydrogenase (NADP+): yjgB (WFL_22545); alcohol dehydrogenase (NADP+): yahK (WFL_01985).
Ethanol <=> Acetaldehyde. Ethanol + NAD+ <=> Acetaldehyde + NADH + H+ (R00754, EC 1.1.1.1). Catalysed by S-(hydroxymethyl)glutathione dehydrogenase / alcohol dehydrogenase: frmA (WFL_02135); alcohol dehydrogenase: eutG (WFL_13085); acetaldehyde dehydrogenase / alcohol dehydrogenase: adhE (WFL_06495); alcohol dehydrogenase, propanol-preferring: adhP (WFL_07860); alcohol dehydrogenase: yiaY (WFL_18875).
D-Glucose 1-phosphate => alpha-D-Glucose. D-Glucose 1-phosphate + H2O <=> alpha-D-Glucose + Orthophosphate (R00947, EC 3.1.3.10). Catalysed by glucose-1-phosphatase: agp (WFL_05430); glucose-1-phosphatase: yihX (WFL_20410).
D-Glucose 1-phosphate <=> alpha-D-Glucose 6-phosphate (R00959, EC 5.4.2.2). Catalysed by phosphoglucomutase: pgm (WFL_03640).
D-Glucose => alpha-D-Glucose 6-phosphate. Protein N(pi)-phospho-L-histidine + D-Glucose <=> Protein histidine + alpha-D-Glucose 6-phosphate (R02738, EC 2.7.1.199). Catalysed by sugar PTS system EIIA component: crr (WFL_12955); glucose PTS system EIICB or EIICBA component: ptsG (WFL_05905); maltose/glucose PTS system EIICB component: malX (WFL_08750).
Salicin => Salicin 6-phosphate. Protein N(pi)-phospho-L-histidine + Salicin <=> Protein histidine + Salicin 6-phosphate (R04394, EC 2.7.1.-). Catalysed by beta-glucoside (arbutin/salicin/cellobiose) PTS system EIICB component: ascF (WFL_14220); sugar PTS system EIIA component: crr.
Salicin 6-phosphate => beta-D-Glucose 6-phosphate. Salicin 6-phosphate + H2O <=> Salicyl alcohol + beta-D-Glucose 6-phosphate (R05134, EC 3.2.1.86). Catalysed by 6-phospho-beta-glucosidase: chbF (WFL_09330); 6-phospho-beta-glucosidase: bcgA (WFL_08140), ascB (WFL_14225), bglA (WFL_15410), bglB (WFL_19650).
Arbutin => Arbutin 6-phosphate. Protein N(pi)-phospho-L-histidine + Arbutin <=> Protein histidine + Arbutin 6-phosphate (R05132, EC 2.7.1.-). Catalysed by beta-glucoside (arbutin/salicin/cellobiose) PTS system EIICB component: ascF; sugar PTS system EIIA component: crr.
Arbutin 6-phosphate => beta-D-Glucose 6-phosphate. Arbutin 6-phosphate + H2O <=> Hydroquinone + beta-D-Glucose 6-phosphate (R05133, EC 3.2.1.86). Catalysed by 6-phospho-beta-glucosidase: chbF; 6-phospho-beta-glucosidase: bcgA, ascB, bglA, bglB.

This pathway is Glycolysis / Gluconeogenesis - Escherichia coli W.
KEGG pathway ell00010
Class: Metabolism > Carbohydrate metabolism

Glycolysis is the process of converting glucose into pyruvate and generating small amounts of ATP (energy) and NADH (reducing power). It is a central pathway that produces important precursor metabolites: six-carbon compounds of glucose-6P and fructose-6P and three-carbon compounds of glycerone-P, glyceraldehyde-3P, glycerate-3P, phosphoenolpyruvate, and pyruvate. Acetyl-CoA, another important precursor metabolite, is produced by oxidative decarboxylation of pyruvate. When the enzyme genes of this pathway are examined in completely sequenced genomes, the reaction steps of three-carbon compounds from glycerone-P to pyruvate form a conserved core module, which is found in almost all organisms and which sometimes contains operon structures in bacterial genomes. Gluconeogenesis is a synthesis pathway of glucose from noncarbohydrate precursors. It is essentially a reversal of glycolysis with minor variations of alternative paths.

## Modules complete in this genome
Glycolysis, core module involving three-carbon compounds (M00002)
Gluconeogenesis, oxaloacetate => fructose-6P (M00003)
Glycolysis (Embden-Meyerhof pathway), glucose => pyruvate (M00001)
Pyruvate oxidation, pyruvate => acetyl-CoA (M00307)
